Arginine and proline metabolism in Mesorhizobium sp. LSHC432A00
Subsystem of 1287303.0 (lanl/friendlyNets), a genome-scale metabolic model of Mesorhizobium sp. LSHC432A00. It holds 26 reactions and 47 genes.
The model file names no subsystems; reactions are grouped by the subsystem or pathway that their identifiers have in BiGG, VMH, KEGG or MetaCyc, so a group may be only a fragment of its pathway.

1. trans-4-Hydroxy-L-proline 2-epimerase, EC 5.1.1.8
   trans-4-Hydroxy-L-proline <=> cis-4-Hydroxy-D-proline  (cytosol)
   Genes: ESX34408.1

2. Creatinine iminohydrolase, EC 3.5.4.1, 3.5.4.21
   Creatinine + H2O + H+ <=> N-Methylhydantoin + NH3  (cytosol)
   Genes: ESX37330.1 or ESX35386.1

3. N-Methylimidazolidine-2,4-dione amidohydrolase (ATP-hydrolysing), EC 3.5.2.14
   2 H2O + ATP + N-Methylhydantoin => N-Carbamoylsarcosine + ADP + Phosphate + 2 H+  (cytosol)
   Genes: ESX37088.1 or ESX37087.1

4. 1-Pyrroline-4-hydroxy-2-carboxylate aminohydrolase (decyclizing), EC 3.5.4.22
   2,5-Dioxopentanoate + NH3 => 1-Pyrroline-4-hydroxy-2-carboxylate + H2O + H+  (cytosol)
   Genes: ESX34406.1

5. N2-Acetyl-L-ornithine:2-oxoglutarate aminotransferase, EC 2.6.1.11
   2-Oxoglutarate + N-Acetylornithine <=> 2-Acetamido-5-oxopentanoate + L-Glutamate  (cytosol)
   Genes: ESX37496.1

6. ATP:L-glutamate 5-phosphotransferase, EC 2.7.2.11
   ATP + L-Glutamate => L-Glutamyl 5-phosphate + ADP  (cytosol)
   Genes: ESX34388.1

7. L-glutamate-5-semialdehyde:NADP+ 5-oxidoreductase (phosphorylating), EC 1.2.1.41
   NADPH + H+ + L-Glutamyl 5-phosphate => L-Glutamate5-semialdehyde + NADP + Phosphate  (cytosol)
   Genes: ESX34389.1

8. L-Glutamate 5-semialdehyde:NAD+ oxidoreductase, EC 1.2.1.88, 1.5.1.12
   H2O + NAD + L-Glutamate5-semialdehyde => NADH + L-Glutamate + 2 H+  (cytosol)
   Genes: ESX35295.1

9. Acetyl-CoA:L-glutamate N-acetyltransferase, EC 2.3.1.1
   Acetyl-CoA + L-Glutamate => N-Acetyl-L-glutamate + CoA + H+  (cytosol)
   Genes: ESX39680.1 or ESX30790.1 or ESX30811.1 or ESX34169.1 or ESX35492.1 or ESX37442.1 or ESX38996.1 or ESX39513.1 or ESX39679.1 or ESX33078.1 or ESX36963.1 or ESX33176.1 or ESX33373.1 or ESX34190.1

10. N2-Acetyl-L-ornithine:L-glutamate N-acetyltransferase, EC 2.3.1.35
   N-Acetylornithine + L-Glutamate <=> Ornithine + N-Acetyl-L-glutamate  (cytosol)
   Genes: ESX39680.1

11. L-ornithine carboxy-lyase (putrescine-forming), EC 4.1.1.17
   Ornithine + H+ => CO2 + Putrescine  (cytosol)
   Genes: ESX38596.1 or ESX39279.1

12. L-ornithine ammonia-lyase (cyclizing; L-proline-forming), EC 4.3.1.12
   Ornithine => NH3 + L-Proline  (cytosol)
   Genes: ESX30832.1 or ESX38709.1 or ESX39538.1

13. Proline dehydrogenase, EC 1.5.99.8
   FAD + L-Proline <=> 1-Pyrroline-5-carboxylate + FADH2  (cytosol)
   Genes: ESX35295.1

14. L-Proline:NADP+ 5-oxidoreductase, EC 1.5.1.2
   NADP + L-Proline <=> NADPH + 2 H+ + 1-Pyrroline-5-carboxylate  (cytosol)
   Genes: ESX33219.1 or ESX37564.1

15. L-Proline:NAD+ 5-oxidoreductase, EC 1.5.1.2
   NAD + L-Proline <=> NADH + 2 H+ + 1-Pyrroline-5-carboxylate  (cytosol)
   Genes: ESX33219.1 or ESX37564.1

16. N2-Acetyl-L-ornithine amidohydrolase, EC 3.5.1.14, 3.5.1.16
   H2O + N-Acetylornithine <=> Acetate + Ornithine  (cytosol)
   Genes: ESX30078.1

17. N-acetyl-L-citrulline amidohydrolase, EC 3.5.1.16
   N-Acetyl-L-citrulline + H2O <=> Acetate + Citrulline  (cytosol)
   Genes: ESX30078.1

18. Carbamoyl-phosphate:L-ornithine carbamoyltransferase, EC 2.1.3.3
   Ornithine + Carbamoylphosphate => Phosphate + H+ + Citrulline  (cytosol)
   Genes: ESX37497.1

19. ATP:N-acetyl-L-glutamate 5-phosphotransferase, EC 2.7.2.8
   ATP + N-Acetyl-L-glutamate <=> n-acetylglutamyl-phosphate + ADP  (cytosol)
   Genes: ESX30798.1 or ESX36894.1

20. N-acetyl-L-glutamate-5-semialdehyde:NADP+ 5-oxidoreductase (phosphrylating), EC 1.2.1.38
   NADPH + H+ + n-acetylglutamyl-phosphate => NADP + Phosphate + 2-Acetamido-5-oxopentanoate  (cytosol)
   Genes: ESX33384.1

21. L-glutamate 5-semialdehyde dehydratase (spontaneous)
   L-Glutamate5-semialdehyde => H2O + H+ + 1-Pyrroline-5-carboxylate  (cytosol)

22. 4-Guanidinobutanamide amidohydrolase, EC 3.5.1.4
   4-Guanidinobutanamide + H2O => 4-Guanidinobutanoate + NH3  (cytosol)
   Genes: ESX39672.1

23. L-Arginine amidinohydrolase, EC 3.5.3.1
   H2O + L-Arginine => Ornithine + Urea  (cytosol)
   Genes: ESX30831.1 or ESX38954.1 or ESX36957.1

24. Agmatine amidinohydrolase, EC 3.5.3.11
   Agmatine + H2O => Urea + Putrescine  (cytosol)
   Genes: ESX33385.1 or ESX36392.1

25. 4-Aminobutyraldehyde:NAD+ oxidoreductase, EC 1.2.1.3
   4-Aminobutanal + H2O + NADP => NADPH + 2 H+ + GABA  (cytosol)
   Genes: ESX34834.1 or ESX34877.1 or ESX37091.1 or ESX38765.1

26. 4-aminobutanal:NAD+ 1-oxidoreductase, EC 1.2.1.-, 1.2.1.19, 1.2.1.3
   H2O + NAD + 4-Aminobutanal => NADH + 2 H+ + GABA  (cytosol)
   Genes: ESX37343.1 or ESX34834.1 or ESX34877.1 or ESX37091.1 or ESX38765.1

Genes: ESX34408.1, ESX34388.1, ESX39680.1, ESX30790.1, ESX30811.1, ESX34169.1, ESX35492.1, ESX37442.1, ESX38996.1, ESX39513.1, ESX39679.1, ESX33078.1, ESX36963.1, ESX33176.1, ESX33373.1, ESX34190.1, ESX37330.1, ESX35386.1, ESX38596.1, ESX39279.1, ESX34406.1, ESX37088.1, ESX37087.1, ESX30832.1, ESX38709.1, ESX39538.1, ESX35295.1, ESX37496.1, ESX39672.1, ESX30798.1, ESX36894.1, ESX30831.1, ESX38954.1, ESX36957.1, ESX33219.1, ESX37564.1, ESX30078.1, ESX33385.1, ESX36392.1, ESX34834.1, ESX34877.1, ESX37091.1, ESX38765.1, ESX37343.1, ESX34389.1, ESX33384.1, ESX37497.1